A KEGG organism pathway
Organism: Mesorhizobium australicum (Prokaryotes > Bacteria > Alphaproteobacteria > Mesorhizobium)
Derived from the reference map by orthology, which does not show that the pathway is active here.
Only part of this genome's gene assignments is listed here.

[Reaction sequence 1]
(1) beta-D-Glucose 6-phosphate => D-Glucono-1,5-lactone 6-phosphate. beta-D-Glucose 6-phosphate + NADP+ <=> D-Glucono-1,5-lactone 6-phosphate + NADPH + H+ (R02736, EC 1.1.1.363, 1.1.1.49). Catalysed by glucose-6-phosphate 1-dehydrogenase: Mesau_01128, Mesau_02433. Alternatively: beta-D-Glucose 6-phosphate + NAD+ <=> D-Glucono-1,5-lactone 6-phosphate + NADH + H+ (R10907, EC 1.1.1.363). Catalysed by glucose-6-phosphate 1-dehydrogenase: Mesau_01128, Mesau_02433.
(2) D-Glucono-1,5-lactone 6-phosphate => 6-Phospho-D-gluconate. D-Glucono-1,5-lactone 6-phosphate + H2O <=> 6-Phospho-D-gluconate (R02035, EC 3.1.1.31). Catalysed by 6-phosphogluconolactonase: Mesau_02432; 6-phosphogluconolactonase: Mesau_05366.
(3) 6-Phospho-D-gluconate => D-Ribulose 5-phosphate. 6-Phospho-D-gluconate + NADP+ <=> D-Ribulose 5-phosphate + CO2 + NADPH + H+ (R01528, EC 1.1.1.44). Catalysed by 6-phosphogluconate dehydrogenase: Mesau_01129, Mesau_01761. Alternatively: 6-Phospho-D-gluconate + NAD+ <=> D-Ribulose 5-phosphate + CO2 + NADH + H+ (R10221, EC 1.1.1.343). Catalysed by 6-phosphogluconate dehydrogenase: Mesau_01129, Mesau_01761.
(4) D-Ribulose 5-phosphate <=> D-Xylulose 5-phosphate (R01529, EC 5.1.3.1). Catalysed by ribulose-phosphate 3-epimerase: Mesau_00701, Mesau_05311.
(5) From the product of step 3: D-Ribulose 5-phosphate <=> D-Ribose 5-phosphate. D-Ribose 5-phosphate <=> D-Ribulose 5-phosphate (R01056, EC 5.3.1.6). Catalysed by ribose 5-phosphate isomerase A: Mesau_04116.
(6) D-Ribose 5-phosphate + D-Xylulose 5-phosphate <=> Sedoheptulose 7-phosphate + D-Glyceraldehyde 3-phosphate. Sedoheptulose 7-phosphate + D-Glyceraldehyde 3-phosphate <=> D-Ribose 5-phosphate + D-Xylulose 5-phosphate (R01641, EC 2.2.1.1). Catalysed by transketolase: Mesau_01436.
(7) Sedoheptulose 7-phosphate + D-Glyceraldehyde 3-phosphate <=> D-Erythrose 4-phosphate + D-Fructose 6-phosphate (R08575, EC 2.2.1.2). Catalysed by transaldolase: Mesau_01219.
(8) D-Erythrose 4-phosphate + D-Xylulose 5-phosphate <=> D-Fructose 6-phosphate + D-Glyceraldehyde 3-phosphate. D-Fructose 6-phosphate + D-Glyceraldehyde 3-phosphate <=> D-Erythrose 4-phosphate + D-Xylulose 5-phosphate (R01067, EC 2.2.1.1). Catalysed by transketolase: Mesau_01436.
(9) D-Fructose 6-phosphate <=> alpha-D-Glucose 6-phosphate. alpha-D-Glucose 6-phosphate <=> D-Fructose 6-phosphate (R13199, EC 5.3.1.9). Catalysed by glucose-6-phosphate isomerase: Mesau_00123.
(10) alpha-D-Glucose 6-phosphate <=> beta-D-Glucose 6-phosphate (R02739, EC 5.3.1.9). Catalysed by glucose-6-phosphate isomerase: Mesau_00123.

[Reaction sequence 2]
(1) alpha-D-Glucose => alpha-D-Glucose 6-phosphate. ATP + alpha-D-Glucose <=> ADP + alpha-D-Glucose 6-phosphate (R01786, EC 2.7.1.2). Catalysed by glucokinase: Mesau_00754; glucokinase: Mesau_05310. Alternatively: Polyphosphate + alpha-D-Glucose <=> Polyphosphate + alpha-D-Glucose 6-phosphate (R02189, EC 2.7.1.63). Catalysed by polyphosphate glucokinase: Mesau_01127.
(2) alpha-D-Glucose 6-phosphate <=> D-Fructose 6-phosphate. Reaction R13199 (Mesau_00123), as in step 9 of reaction sequence 1.
(3) D-Fructose 6-phosphate => D-Fructose 1,6-bisphosphate. ATP + D-Fructose 6-phosphate <=> ADP + D-Fructose 1,6-bisphosphate (R00756, EC 2.7.1.11). Catalysed by ATP-dependent phosphofructokinase / diphosphate-dependent phosphofructokinase: Mesau_00632.
(4) D-Fructose 1,6-bisphosphate <=> Glycerone phosphate + D-Glyceraldehyde 3-phosphate (R01068, EC 4.1.2.13). Catalysed by fructose-bisphosphate aldolase, class I: Mesau_01432; fructose-bisphosphate aldolase, class II: Mesau_05280; fructose-bisphosphate aldolase, class I: Mesau_05321.
(5) Glycerone phosphate <=> D-Glyceraldehyde 3-phosphate. D-Glyceraldehyde 3-phosphate <=> Glycerone phosphate (R01015, EC 5.3.1.1). Catalysed by triosephosphate isomerase (TIM): Mesau_04050.
(6) D-Glyceraldehyde 3-phosphate <=> 3-Phospho-D-glyceroyl phosphate. D-Glyceraldehyde 3-phosphate + Orthophosphate + NAD+ <=> 3-Phospho-D-glyceroyl phosphate + NADH + H+ (R01061, EC 1.2.1.12). Catalysed by glyceraldehyde 3-phosphate dehydrogenase (phosphorylating): Mesau_01435.
(7) 3-Phospho-D-glyceroyl phosphate <=> 3-Phospho-D-glycerate. ATP + 3-Phospho-D-glycerate <=> ADP + 3-Phospho-D-glyceroyl phosphate (R01512, EC 2.7.2.3). Catalysed by phosphoglycerate kinase: Mesau_01433.
(8) 3-Phospho-D-glycerate <=> 2-Phospho-D-glycerate. 2-Phospho-D-glycerate <=> 3-Phospho-D-glycerate (R01518, EC 5.4.2.11). Catalysed by 2,3-bisphosphoglycerate-dependent phosphoglycerate mutase: Mesau_00751.
(9) 2-Phospho-D-glycerate <=> Phosphoenolpyruvate. 2-Phospho-D-glycerate <=> Phosphoenolpyruvate + H2O (R00658, EC 4.2.1.11). Catalysed by enolase 1/2/3: Mesau_04182.
(10) Phosphoenolpyruvate => Pyruvate. ATP + Pyruvate <=> ADP + Phosphoenolpyruvate (R00200, EC 2.7.1.40). Catalysed by pyruvate kinase: Mesau_01382.

[Reaction sequence 3]
(1) Acetyl-CoA + Oxaloacetate <=> Citrate. Citrate + CoA <=> Acetyl-CoA + H2O + Oxaloacetate (R00351, EC 2.3.3.1). Catalysed by citrate synthase: Mesau_01369, Mesau_04033.
(2) Citrate => Isocitrate. Citrate <=> cis-Aconitate + H2O (R01325, EC 4.2.1.3). Catalysed by aconitate hydratase: Mesau_00972. Then: Isocitrate <=> cis-Aconitate + H2O (R01900, EC 4.2.1.3). Catalysed by aconitate hydratase: Mesau_00972. Alternatively: Citrate <=> Isocitrate (R01324, EC 4.2.1.3). Catalysed by aconitate hydratase: Mesau_00972.
(3) Isocitrate => 2-Oxoglutarate. Isocitrate + NADP+ <=> Oxalosuccinate + NADPH + H+ (R01899, EC 1.1.1.42). Catalysed by isocitrate dehydrogenase: Mesau_04435. Then: Oxalosuccinate <=> 2-Oxoglutarate + CO2 (R00268, EC 1.1.1.42). Catalysed by isocitrate dehydrogenase: Mesau_04435. Alternatively: Isocitrate + NADP+ <=> 2-Oxoglutarate + CO2 + NADPH + H+ (R00267, EC 1.1.1.42). Catalysed by isocitrate dehydrogenase: Mesau_04435.
(4) 2-Oxoglutarate + Enzyme N6-(lipoyl)lysine => [Dihydrolipoyllysine-residue succinyltransferase] S-succinyldihydrolipoyllysine. 2-Oxoglutarate + Thiamin diphosphate <=> 3-Carboxy-1-hydroxypropyl-ThPP + CO2 (R00621, EC 1.2.4.2). Catalysed by 2-oxoglutarate dehydrogenase E1 component: Mesau_01063. Then: 3-Carboxy-1-hydroxypropyl-ThPP + Enzyme N6-(lipoyl)lysine <=> [Dihydrolipoyllysine-residue succinyltransferase] S-succinyldihydrolipoyllysine + Thiamin diphosphate (R03316, EC 1.2.4.2). Catalysed by 2-oxoglutarate dehydrogenase E1 component: Mesau_01063. Alternatively: 2-Oxoglutarate + Enzyme N6-(lipoyl)lysine <=> [Dihydrolipoyllysine-residue succinyltransferase] S-succinyldihydrolipoyllysine + CO2 (R01700, EC 1.2.4.2). Catalysed by 2-oxoglutarate dehydrogenase E1 component: Mesau_01063.
(5) [Dihydrolipoyllysine-residue succinyltransferase] S-succinyldihydrolipoyllysine => Succinyl-CoA + Enzyme N6-(dihydrolipoyl)lysine. Succinyl-CoA + Enzyme N6-(dihydrolipoyl)lysine <=> CoA + [Dihydrolipoyllysine-residue succinyltransferase] S-succinyldihydrolipoyllysine (R02570, EC 2.3.1.61). Catalysed by 2-oxoglutarate dehydrogenase E2 component (dihydrolipoamide succinyltransferase): Mesau_01064.
(6) Enzyme N6-(dihydrolipoyl)lysine => Enzyme N6-(lipoyl)lysine. Enzyme N6-(dihydrolipoyl)lysine + NAD+ <=> Enzyme N6-(lipoyl)lysine + NADH + H+ (R07618, EC 1.8.1.4). Catalysed by dihydrolipoyl dehydrogenase: Mesau_00865, Mesau_01067, Mesau_04175.
(7) Succinyl-CoA <=> Succinate. ATP + Succinate + CoA <=> ADP + Orthophosphate + Succinyl-CoA (R00405, EC 6.2.1.5). Catalysed by succinyl-CoA synthetase alpha subunit: Mesau_01062; succinyl-CoA synthetase beta subunit: Mesau_01059.
(8) Succinate <=> Fumarate. Quinone + Succinate <=> Hydroquinone + Fumarate (R02164, EC 1.3.5.1). Catalysed by succinate dehydrogenase flavoprotein subunit: Mesau_01088; succinate dehydrogenase iron-sulfur subunit: Mesau_01090; succinate dehydrogenase cytochrome b subunit: Mesau_01086; succinate dehydrogenase membrane anchor subunit: Mesau_01087, Mesau_02756.
(9) Fumarate <=> (S)-Malate. (S)-Malate <=> Fumarate + H2O (R01082, EC 4.2.1.2). Catalysed by fumarate hydratase, class I: Mesau_05735; fumarate hydratase, class II: Mesau_04698.
(10) (S)-Malate <=> Oxaloacetate. (S)-Malate + NAD+ <=> Oxaloacetate + NADH + H+ (R00342, EC 1.1.1.37). Catalysed by malate dehydrogenase: Mesau_01058.

[Reaction sequence 4 (genes listed for only part of it)]
(1) Acetyl-CoA + Oxaloacetate <=> Citrate. Reaction R00351 (Mesau_01369, Mesau_04033), as in step 1 of reaction sequence 3.
(2) Citrate => cis-Aconitate. Reaction R01325 (Mesau_00972), as in step 2 of reaction sequence 3.
(3) cis-Aconitate => Isocitrate. Reaction R01900 (Mesau_00972), as in step 2 of reaction sequence 3.
(4) Isocitrate => Glyoxylate. Isocitrate <=> Succinate + Glyoxylate (R00479, EC 4.1.3.1). Catalysed by isocitrate/methylisocitrate lyase: Mesau_02442.
(5) Acetyl-CoA + Glyoxylate => (S)-Malate. (S)-Malate + CoA <=> Acetyl-CoA + H2O + Glyoxylate (R00472, EC 2.3.3.9). Catalysed by malate synthase: Mesau_00737. Alternatively: L-Malyl-CoA <=> Acetyl-CoA + Glyoxylate (R00473, EC 4.1.3.24). Catalysed by malyl-CoA/(S)-citramalyl-CoA lyase: Mesau_03584. Then: L-Malyl-CoA + H2O <=> (S)-Malate + CoA (R10612).
(6) (S)-Malate <=> Oxaloacetate. Reaction R00342 (Mesau_01058), as in step 10 of reaction sequence 3.

[Reaction sequence 5]
(1) beta-D-Glucose 6-phosphate => D-Glucono-1,5-lactone 6-phosphate. Reaction R02736 (Mesau_01128, Mesau_02433), as in step 1 of reaction sequence 1.
(2) D-Glucono-1,5-lactone 6-phosphate => 6-Phospho-D-gluconate. Reaction R02035 (Mesau_02432, Mesau_05366), as in step 2 of reaction sequence 1.
(3) 6-Phospho-D-gluconate => 2-Dehydro-3-deoxy-6-phospho-D-gluconate. 6-Phospho-D-gluconate <=> 2-Dehydro-3-deoxy-6-phospho-D-gluconate + H2O (R02036, EC 4.2.1.12). Catalysed by phosphogluconate dehydratase: Mesau_02431.
(4) 2-Dehydro-3-deoxy-6-phospho-D-gluconate <=> D-Glyceraldehyde 3-phosphate + Pyruvate (R05605, EC 4.1.2.14). Catalysed by 2-dehydro-3-deoxyphosphogluconate aldolase / (4S)-4-hydroxy-2-oxoglutarate aldolase: Mesau_01959.

[Reaction sequence 6]
(1) Glycine + Lipoylprotein <=> [Protein]-S8-aminomethyldihydrolipoyllysine + CO2 (R03425, EC 1.4.4.2). Catalysed by glycine cleavage system P protein (glycine dehydrogenase): Mesau_03834.
(2) [Protein]-S8-aminomethyldihydrolipoyllysine + Tetrahydrofolate <=> Dihydrolipoylprotein + 5,10-Methylenetetrahydrofolate + Ammonia (R04125, EC 2.1.2.10). Catalysed by glycine cleavage system T protein (aminomethyltransferase): Mesau_00678, Mesau_00943, Mesau_01483, Mesau_03836, Mesau_05223, Mesau_05240.
(3) Dihydrolipoylprotein => Lipoylprotein. Dihydrolipoylprotein + NAD+ <=> Lipoylprotein + NADH + H+ (R03815, EC 1.8.1.4). Catalysed by dihydrolipoyl dehydrogenase: Mesau_00865, Mesau_01067, Mesau_04175.
(4) From the substrate of step 2: Glycine + Tetrahydrofolate => Ammonia + 5,10-Methylenetetrahydrofolate. Glycine + Tetrahydrofolate + NAD+ <=> 5,10-Methylenetetrahydrofolate + Ammonia + CO2 + NADH + H+ (R01221, EC 1.4.1.27). Catalysed by glycine cleavage system P protein (glycine dehydrogenase): Mesau_03834; dihydrolipoyl dehydrogenase: Mesau_00865, Mesau_01067, Mesau_04175; glycine cleavage system T protein (aminomethyltransferase): Mesau_00678, Mesau_00943, Mesau_01483, Mesau_03836, Mesau_05223, Mesau_05240; glycine cleavage system H protein: Mesau_03835.

[Reaction sequence 7]
(1) 3-Phospho-D-glycerate => 3-Phosphonooxypyruvate. 3-Phospho-D-glycerate + NAD+ <=> 3-Phosphonooxypyruvate + NADH + H+ (R01513, EC 1.1.1.95). Catalysed by D-3-phosphoglycerate dehydrogenase / 2-oxoglutarate reductase: Mesau_01343, Mesau_01730, Mesau_05283, Mesau_05384.
(2) 3-Phosphonooxypyruvate => O-Phospho-L-serine. O-Phospho-L-serine + 2-Oxoglutarate <=> 3-Phosphonooxypyruvate + L-Glutamate (R04173, EC 2.6.1.52). Catalysed by phosphoserine aminotransferase: Mesau_01342.
(3) O-Phospho-L-serine => L-Serine. O-Phospho-L-serine + H2O <=> L-Serine + Orthophosphate (R00582, EC 3.1.3.3). Catalysed by phosphoserine phosphatase: Mesau_03494.

[Reaction sequence 8]
(1) Propanoyl-CoA => (S)-Methylmalonyl-CoA. ATP + Propanoyl-CoA + HCO3- <=> ADP + Orthophosphate + (S)-Methylmalonyl-CoA (R01859, EC 6.4.1.3). Catalysed by propionyl-CoA carboxylase alpha subunit: Mesau_03845; propionyl-CoA carboxylase beta subunit: Mesau_04205.
(2) (S)-Methylmalonyl-CoA => (R)-Methylmalonyl-CoA. (R)-Methylmalonyl-CoA <=> (S)-Methylmalonyl-CoA (R02765, EC 5.1.99.1). Catalysed by methylmalonyl-CoA/ethylmalonyl-CoA epimerase: Mesau_03573.
(3) (R)-Methylmalonyl-CoA <=> Succinyl-CoA (R00833, EC 5.4.99.2). Catalysed by methylmalonyl-CoA mutase: Mesau_04971, Mesau_04972.

[Reaction sequence 9]
(1) L-Serine => O-Acetyl-L-serine. L-Serine + Acetyl-CoA <=> O-Acetyl-L-serine + CoA (R00586, EC 2.3.1.30). Catalysed by serine O-acetyltransferase: Mesau_04333.
(2) O-Acetyl-L-serine + Hydrogen sulfide => L-Cysteine. O-Acetyl-L-serine + Hydrogen sulfide <=> L-Cysteine + Acetate (R00897, EC 2.5.1.47). Catalysed by cysteine synthase: Mesau_00745, Mesau_00833, Mesau_04201.

[Reaction sequence 10]
(1) (S)-Malate <=> Pyruvate + CO2. (S)-Malate + NADP+ <=> Pyruvate + CO2 + NADPH + H+ (R00216, EC 1.1.1.40). Catalysed by malate dehydrogenase (oxaloacetate-decarboxylating)(NADP+): Mesau_00184, Mesau_03895.
(2) Pyruvate => Phosphoenolpyruvate. ATP + Pyruvate + Orthophosphate <=> AMP + Phosphoenolpyruvate + Diphosphate (R00206, EC 2.7.9.1). Catalysed by pyruvate, orthophosphate dikinase: Mesau_05067.

[Reaction sequence 11 (genes listed for only part of it)]
(1) CO2 + D-Ribulose 1,5-bisphosphate => 3-Phospho-D-glycerate. Reaction R00024.
(2) 3-Phospho-D-glycerate <=> 3-Phospho-D-glyceroyl phosphate. Reaction R01512 (Mesau_01433), as in step 7 of reaction sequence 2.
(3) 3-Phospho-D-glyceroyl phosphate <=> D-Glyceraldehyde 3-phosphate. Reaction R01061 (Mesau_01435), as in step 6 of reaction sequence 2.
(4) D-Glyceraldehyde 3-phosphate <=> Glycerone phosphate. Reaction R01015 (Mesau_04050), as in step 5 of reaction sequence 2.
(5) D-Glyceraldehyde 3-phosphate + Glycerone phosphate <=> D-Fructose 1,6-bisphosphate. Reaction R01068 (Mesau_01432, Mesau_05280, Mesau_05321), as in step 4 of reaction sequence 2.
(6) D-Fructose 1,6-bisphosphate => D-Fructose 6-phosphate. D-Fructose 1,6-bisphosphate + H2O <=> D-Fructose 6-phosphate + Orthophosphate (R00762, EC 3.1.3.11). Catalysed by fructose-1,6-bisphosphatase II / sedoheptulose-1,7-bisphosphatase: Mesau_03804.
(7) D-Fructose 6-phosphate + D-Glyceraldehyde 3-phosphate <=> D-Erythrose 4-phosphate + D-Xylulose 5-phosphate. Reaction R01067 (Mesau_01436), as in step 8 of reaction sequence 1.
(8) D-Erythrose 4-phosphate + Glycerone phosphate => Sedoheptulose 1,7-bisphosphate. Sedoheptulose 1,7-bisphosphate <=> Glycerone phosphate + D-Erythrose 4-phosphate (R01829, EC 4.1.2.13). Catalysed by fructose-bisphosphate aldolase, class I: Mesau_01432; fructose-bisphosphate aldolase, class II: Mesau_05280; fructose-bisphosphate aldolase, class I: Mesau_05321.
(9) From the product of step 7: D-Erythrose 4-phosphate + D-Fructose 6-phosphate <=> Sedoheptulose 7-phosphate + D-Glyceraldehyde 3-phosphate. Reaction R08575 (Mesau_01219), as in step 7 of reaction sequence 1.
(10) From the product of step 8: Sedoheptulose 1,7-bisphosphate => Sedoheptulose 7-phosphate. Sedoheptulose 1,7-bisphosphate + H2O <=> Sedoheptulose 7-phosphate + Orthophosphate (R01845, EC 3.1.3.11, 3.1.3.37). Catalysed by fructose-1,6-bisphosphatase II / sedoheptulose-1,7-bisphosphatase: Mesau_03804.
(11) Sedoheptulose 7-phosphate + D-Glyceraldehyde 3-phosphate <=> D-Ribose 5-phosphate + D-Xylulose 5-phosphate. Reaction R01641 (Mesau_01436), as in step 6 of reaction sequence 1.
(12) D-Ribose 5-phosphate <=> D-Ribulose 5-phosphate. Reaction R01056 (Mesau_04116), as in step 5 of reaction sequence 1.
(13) From the product of step 11: D-Xylulose 5-phosphate <=> D-Ribulose 5-phosphate. Reaction R01529 (Mesau_00701, Mesau_05311), as in step 4 of reaction sequence 1.
(14) D-Ribulose 5-phosphate => D-Ribulose 1,5-bisphosphate. Reaction R01523.

[Reaction sequence 12 (genes listed for only part of it)]
(1) Acetyl-CoA <=> Acetoacetyl-CoA. 2 Acetyl-CoA <=> CoA + Acetoacetyl-CoA (R00238, EC 2.3.1.9). Catalysed by acetyl-CoA C-acetyltransferase: Mesau_01367, Mesau_04978, Mesau_06045.
(2) Acetoacetyl-CoA <=> (R)-3-Hydroxybutanoyl-CoA. (R)-3-Hydroxybutanoyl-CoA + NADP+ <=> Acetoacetyl-CoA + NADPH + H+ (R01977, EC 1.1.1.36). Catalysed by acetoacetyl-CoA reductase: Mesau_01366.
(3) (R)-3-Hydroxybutanoyl-CoA <=> Crotonoyl-CoA. Reaction R03027.
(4) Crotonoyl-CoA => (2S)-Ethylmalonyl-CoA. Reaction R09291.
(5) (2S)-Ethylmalonyl-CoA <=> (2R)-Ethylmalonyl-CoA (R09979, EC 5.1.99.1). Catalysed by methylmalonyl-CoA/ethylmalonyl-CoA epimerase: Mesau_03573.
(6) (2R)-Ethylmalonyl-CoA => (2S)-Methylsuccinyl-CoA. Reaction R09292.
(7) (2S)-Methylsuccinyl-CoA => 2-Methylfumaryl-CoA. Reaction R09293.
(8) 2-Methylfumaryl-CoA <=> L-erythro-3-Methylmalyl-CoA. Reaction R05076.
(9) L-erythro-3-Methylmalyl-CoA <=> Propanoyl-CoA + Glyoxylate. Propanoyl-CoA + Glyoxylate <=> L-erythro-3-Methylmalyl-CoA (R00934, EC 4.1.3.24). Catalysed by malyl-CoA/(S)-citramalyl-CoA lyase: Mesau_03584.
(10) Glyoxylate <=> L-Malyl-CoA. Reaction R00473 (Mesau_03584), as in step 5 of reaction sequence 4.
(11) L-Malyl-CoA => (S)-Malate. Reaction R10612.
(12) From the product of step 9: Propanoyl-CoA => (S)-Methylmalonyl-CoA. Reaction R01859 (Mesau_03845, Mesau_04205), as in step 1 of reaction sequence 8.
(13) (S)-Methylmalonyl-CoA => (R)-Methylmalonyl-CoA. Reaction R02765 (Mesau_03573), as in step 2 of reaction sequence 8.
(14) (R)-Methylmalonyl-CoA => Succinyl-CoA. Reaction R00833 (Mesau_04971, Mesau_04972), as in step 3 of reaction sequence 8.

[Reaction sequence 13 (genes listed for only part of it)]
(1) Glycine => L-Serine. 5,10-Methylenetetrahydrofolate + Glycine + H2O <=> Tetrahydrofolate + L-Serine (R00945, EC 2.1.2.1). Catalysed by glycine hydroxymethyltransferase: Mesau_00947, Mesau_04534, Mesau_05686.
(2) L-Serine => Hydroxypyruvate. L-Serine + Glyoxylate <=> Hydroxypyruvate + Glycine (R00588, EC 2.6.1.45). Catalysed by alanine-glyoxylate transaminase / serine-glyoxylate transaminase / serine-pyruvate transaminase: Mesau_00945, Mesau_03585.
(3) Hydroxypyruvate => D-Glycerate. Reaction R01388.
(4) D-Glycerate => 2-Phospho-D-glycerate. D-Glycerate + ATP <=> 2-Phospho-D-glycerate + ADP (R08572, EC 2.7.1.165). Catalysed by glycerate 2-kinase: Mesau_00332.
(5) 2-Phospho-D-glycerate <=> Phosphoenolpyruvate. Reaction R00658 (Mesau_04182), as in step 9 of reaction sequence 2.
(6) Phosphoenolpyruvate => Oxaloacetate. Reaction R00345.
(7) Oxaloacetate <=> (S)-Malate. Reaction R00342 (Mesau_01058), as in step 10 of reaction sequence 3.
(8) (S)-Malate => L-Malyl-CoA. ATP + (S)-Malate + CoA <=> ADP + Orthophosphate + L-Malyl-CoA (R01256, EC 6.2.1.9). Catalysed by malate-CoA ligase subunit alpha: Mesau_03582; malate-CoA ligase subunit beta: Mesau_03583.
(9) L-Malyl-CoA <=> Glyoxylate. Reaction R00473 (Mesau_03584), as in step 5 of reaction sequence 4.
(10) Glyoxylate => Glycine. Reaction R00588 (Mesau_00945, Mesau_03585), as in step 2 of reaction sequence 13.

[Reaction sequence 14 (genes listed for only part of it)]
(1) D-Ribulose 1,5-bisphosphate => 2-Phosphoglycolate + 3-Phospho-D-glycerate. Reaction R03140.
(2) 2-Phosphoglycolate => Glycolate. Reaction R01334.
(3) Glycolate + Oxygen => Glyoxylate + Hydrogen peroxide. Reaction R00475.
(4) Hydrogen peroxide => Oxygen. 2 Hydrogen peroxide <=> Oxygen + 2 H2O (R00009, EC 1.11.1.6). Catalysed by catalase: Mesau_05486.
(5) From the product of step 3: Glyoxylate + L-Glutamate => 2-Oxoglutarate + Glycine. Glycine + 2-Oxoglutarate <=> Glyoxylate + L-Glutamate (R00372, EC 2.6.1.44). Catalysed by alanine-glyoxylate transaminase / serine-glyoxylate transaminase / serine-pyruvate transaminase: Mesau_00945, Mesau_03585.
- Alternative to step 5: Glyoxylate => Glycine. L-Alanine + Glyoxylate <=> Pyruvate + Glycine (R00369, EC 2.6.1.44). Catalysed by alanine-glyoxylate transaminase / serine-glyoxylate transaminase / serine-pyruvate transaminase: Mesau_00945, Mesau_03585.
(6) Glycine => L-Serine. Reaction R00945 (Mesau_00947, Mesau_04534, Mesau_05686), as in step 1 of reaction sequence 13.
(7) L-Serine + Glyoxylate => Hydroxypyruvate + Glycine. Reaction R00588 (Mesau_00945, Mesau_03585), as in step 2 of reaction sequence 13.
(8) Hydroxypyruvate => D-Glycerate. Reaction R01388 or R01392.
(9) D-Glycerate => 3-Phospho-D-glycerate. Reaction R01514.
(10) From the product of step 7: Glycine => Ammonia. Reaction R01221 (Mesau_03834, Mesau_00865, Mesau_01067, Mesau_04175, Mesau_00678, Mesau_00943, Mesau_01483, Mesau_03836, Mesau_05223, Mesau_05240, Mesau_03835), as in step 4 of reaction sequence 6.

[Further reactions]
- Acetyl-CoA => Malonyl-CoA. ATP + Acetyl-CoA + HCO3- <=> ADP + Orthophosphate + Malonyl-CoA (R00742, EC 6.4.1.2). Catalysed by acetyl-CoA carboxylase, biotin carboxylase subunit: Mesau_04311; acetyl-CoA carboxylase carboxyl transferase subunit alpha: Mesau_01564; acetyl-CoA carboxylase carboxyl transferase subunit beta: Mesau_00399; acetyl-CoA carboxylase biotin carboxyl carrier protein: Mesau_04310.
- 3-Hydroxypropionyl-CoA => Propenoyl-CoA. 3-Hydroxypropionyl-CoA <=> Propenoyl-CoA + H2O (R03045, EC 4.2.1.17). Catalysed by 3-hydroxyacyl-CoA dehydrogenase / enoyl-CoA hydratase / 3-hydroxybutyryl-CoA epimerase: Mesau_06044.
- (3S)-Citramalyl-CoA <=> Acetyl-CoA + Pyruvate (R00237, EC 4.1.3.25). Catalysed by malyl-CoA/(S)-citramalyl-CoA lyase: Mesau_03584.
- Crotonoyl-CoA <=> (S)-3-Hydroxybutanoyl-CoA. (S)-3-Hydroxybutanoyl-CoA <=> Crotonoyl-CoA + H2O (R03026, EC 4.2.1.150, 4.2.1.17). Catalysed by short-chain-enoyl-CoA hydratase: Mesau_01923, Mesau_04717; 3-hydroxyacyl-CoA dehydrogenase / enoyl-CoA hydratase / 3-hydroxybutyryl-CoA epimerase: Mesau_06044.
- (S)-3-Hydroxybutanoyl-CoA <=> Acetoacetyl-CoA. (S)-3-Hydroxybutanoyl-CoA + NAD+ <=> Acetoacetyl-CoA + NADH + H+ (R01975, EC 1.1.1.35). Catalysed by 3-hydroxyacyl-CoA dehydrogenase / enoyl-CoA hydratase / 3-hydroxybutyryl-CoA epimerase: Mesau_06044; 3-hydroxyacyl-CoA dehydrogenase: Mesau_01135.
- Pyruvate => Oxaloacetate. ATP + Pyruvate + HCO3- <=> ADP + Orthophosphate + Oxaloacetate (R00344, EC 6.4.1.1). Catalysed by pyruvate carboxylase: Mesau_01280.
- Acetate => Acetyl-CoA. ATP + Acetate + CoA <=> AMP + Diphosphate + Acetyl-CoA (R00235, EC 6.2.1.1). Catalysed by acetyl-CoA synthetase: Mesau_01209, Mesau_03092.
- Formate + Tetrahydrofolate => 10-Formyltetrahydrofolate. Tetrahydrofolate + Formate + ATP <=> ADP + Orthophosphate + 10-Formyltetrahydrofolate (R00943, EC 6.3.4.3). Catalysed by formate--tetrahydrofolate ligase: Mesau_02147.
- 10-Formyltetrahydrofolate => 5,10-Methenyltetrahydrofolate. 5,10-Methenyltetrahydrofolate + H2O <=> 10-Formyltetrahydrofolate + H+ (R01655, EC 3.5.4.9). Catalysed by methylenetetrahydrofolate dehydrogenase (NADP+) / methenyltetrahydrofolate cyclohydrolase: Mesau_02428, Mesau_02646.
- 5,10-Methenyltetrahydrofolate => 5,10-Methylenetetrahydrofolate. 5,10-Methylenetetrahydrofolate + NADP+ <=> 5,10-Methenyltetrahydrofolate + NADPH (R01220, EC 1.5.1.5). Catalysed by methylenetetrahydrofolate dehydrogenase (NADP+) / methenyltetrahydrofolate cyclohydrolase: Mesau_02428, Mesau_02646.
- 5,10-Methylenetetrahydrofolate => 5-Methyltetrahydrofolate. 5-Methyltetrahydrofolate + NAD+ <=> 5,10-Methylenetetrahydrofolate + NADH + H+ (R07168, EC 1.5.1.54). Catalysed by methylenetetrahydrofolate reductase (NADH): Mesau_00944, Mesau_03393, Mesau_03642.
- 3-Oxopropanoate => Acetyl-CoA. 3-Oxopropanoate + CoA + NAD+ <=> Acetyl-CoA + CO2 + NADH + H+ (R00705, EC 1.2.1.18, 1.2.1.27). Catalysed by malonate-semialdehyde dehydrogenase (acetylating) / methylmalonate-semialdehyde dehydrogenase: Mesau_01268.
- 3-Oxopropanoate => Acetyl-CoA. 3-Oxopropanoate + CoA + NADP+ <=> Acetyl-CoA + CO2 + NADPH + H+ (R00706, EC 1.2.1.18). Catalysed by malonate-semialdehyde dehydrogenase (acetylating) / methylmalonate-semialdehyde dehydrogenase: Mesau_01268.
- Trimethylamine => 2-(Methylthio)ethanesulfonate. Trimethylamine + Coenzyme M <=> 2-(Methylthio)ethanesulfonate + Dimethylamine (R09124, EC 2.1.1.250). Catalysed by trimethylamine---corrinoid protein Co-methyltransferase: Mesau_00125, Mesau_03349, Mesau_03451, Mesau_03651, Mesau_03665, Mesau_04627.
- 2-Dehydro-3-deoxy-D-gluconate => 2-Dehydro-3-deoxy-6-phospho-D-gluconate. ATP + 2-Dehydro-3-deoxy-D-gluconate <=> ADP + 2-Dehydro-3-deoxy-6-phospho-D-gluconate (R01541, EC 2.7.1.45). Catalysed by 2-dehydro-3-deoxygluconokinase: Mesau_03698.
- D-arabino-Hex-3-ulose 6-phosphate <=> D-Fructose 6-phosphate (R05339, EC 5.3.1.27). Catalysed by 6-phospho-3-hexuloisomerase: Mesau_04475.
- Oxaloacetate => Phosphoenolpyruvate. ATP + Oxaloacetate <=> ADP + Phosphoenolpyruvate + CO2 (R00341, EC 4.1.1.49). Catalysed by phosphoenolpyruvate carboxykinase (ATP): Mesau_00384.
- D-Ribose 5-phosphate <=> 5-Phospho-alpha-D-ribose 1-diphosphate. ATP + D-Ribose 5-phosphate <=> AMP + 5-Phospho-alpha-D-ribose 1-diphosphate (R01049, EC 2.7.6.1). Catalysed by ribose-phosphate pyrophosphokinase: Mesau_02202.
- L-threo-3-Methylaspartate => Mesaconate. L-threo-3-Methylaspartate <=> Mesaconate + Ammonia (R03696, EC 4.3.1.2). Catalysed by methylaspartate ammonia-lyase: Mesau_05741.
- (Z)-But-2-ene-1,2,3-tricarboxylate <=> (2S,3R)-3-Hydroxybutane-1,2,3-tricarboxylate. (2S,3R)-3-Hydroxybutane-1,2,3-tricarboxylate <=> (Z)-But-2-ene-1,2,3-tricarboxylate + H2O (R04425, EC 4.2.1.99). Catalysed by aconitate hydratase A / 2-methylisocitrate dehydratase: Mesau_00972.
- Pyruvate => Acetyl-CoA. Pyruvate + CoA + NAD+ <=> Acetyl-CoA + CO2 + NADH + H+ (R00209, EC 1.2.1.104). Catalysed by pyruvate dehydrogenase E1 component subunit alpha: Mesau_04180; pyruvate dehydrogenase E1 component subunit beta: Mesau_04179; dihydrolipoyl dehydrogenase: Mesau_00865, Mesau_01067, Mesau_04175; pyruvate dehydrogenase E2 component (dihydrolipoyllysine-residue acetyltransferase): Mesau_01526, Mesau_04178.
- (S)-3-Hydroxybutanoyl-CoA <=> Acetoacetyl-CoA. (S)-3-Hydroxybutanoyl-CoA + NADP+ <=> Acetoacetyl-CoA + NADPH + H+ (R01976, EC 1.1.1.157). Catalysed by 3-hydroxybutyryl-CoA dehydrogenase: Mesau_01635.
- 2-Oxoglutarate => Succinyl-CoA. 2-Oxoglutarate + CoA + NAD+ <=> Succinyl-CoA + CO2 + NADH + H+ (R08549, EC 1.2.1.105). Catalysed by 2-oxoglutarate dehydrogenase E1 component: Mesau_01063; dihydrolipoyl dehydrogenase: Mesau_00865, Mesau_01067, Mesau_04175; 2-oxoglutarate dehydrogenase E2 component (dihydrolipoamide succinyltransferase): Mesau_01064.
- alpha-D-Glucose 6-phosphate <=> beta-D-Fructose 6-phosphate (R02740, EC 5.3.1.9). Catalysed by glucose-6-phosphate isomerase: Mesau_00123.
- L-Serine => Ammonia + Pyruvate. L-Serine <=> Pyruvate + Ammonia (R00220, EC 4.3.1.17, 4.3.1.19). Catalysed by L-serine dehydratase: Mesau_04001; threonine dehydratase: Mesau_00816, Mesau_01613, Mesau_04341, Mesau_04981, Mesau_05395.
- Formate => CO2. Formate + NAD+ <=> H+ + CO2 + NADH (R00519, EC 1.17.1.9). Catalysed by formate dehydrogenase major subunit: Mesau_00137; formate dehydrogenase iron-sulfur subunit: Mesau_00136; formate dehydrogenase subunit delta: Mesau_00139; formate dehydrogenase subunit gamma: Mesau_00135.
- Dimethylamine => Methylamine. Dimethylamine + H2O + Electron-transferring flavoprotein <=> Methylamine + Formaldehyde + Reduced electron-transferring flavoprotein (R01588, EC 1.5.8.1). Catalysed by dimethylamine/trimethylamine dehydrogenase: Mesau_02601.
- Trimethylamine => Dimethylamine. Trimethylamine + H2O + Electron-transferring flavoprotein <=> Dimethylamine + Formaldehyde + Reduced electron-transferring flavoprotein (R02511, EC 1.5.8.2). Catalysed by dimethylamine/trimethylamine dehydrogenase: Mesau_02601.
- D-Gluconic acid => 6-Phospho-D-gluconate. ATP + D-Gluconic acid <=> ADP + 6-Phospho-D-gluconate (R01737, EC 2.7.1.12). Catalysed by gluconokinase: Mesau_03328.
- Formaldehyde => Formate. S-Formylglutathione + H2O <=> Formate + Glutathione (R00527, EC 3.1.2.12). Catalysed by S-formylglutathione hydrolase: Mesau_00959, Mesau_02097.
- Formaldehyde => Formate. Glutathione + Formaldehyde <=> S-(Hydroxymethyl)glutathione (R06982, EC 4.4.1.22). Catalysed by S-(hydroxymethyl)glutathione synthase: Mesau_03843.
- Formaldehyde => Formate. S-(Hydroxymethyl)glutathione + NAD+ <=> S-Formylglutathione + NADH + H+ (R06983, EC 1.1.1.284). Catalysed by S-(hydroxymethyl)glutathione dehydrogenase / alcohol dehydrogenase: Mesau_00958, Mesau_03844.
- Links beta-D-Glucose and D-Glucono-1,5-lactone. beta-D-Glucose + NAD+ <=> D-Glucono-1,5-lactone + NADH + H+ (R01520, EC 1.1.1.47). Catalysed by glucose 1-dehydrogenase: Mesau_02828.
- D-Glucono-1,5-lactone => D-Gluconic acid. D-Glucono-1,5-lactone + H2O <=> D-Gluconic acid (R01519, EC 3.1.1.17). Catalysed by gluconolactonase: Mesau_01043.
- Links beta-D-Glucose and D-Glucono-1,5-lactone. beta-D-Glucose + NADP+ <=> D-Glucono-1,5-lactone + NADPH + H+ (R01521, EC 1.1.1.47). Catalysed by glucose 1-dehydrogenase: Mesau_02828.

This pathway is Carbon metabolism - Mesorhizobium australicum.
KEGG pathway mam01200
Class: Pathway map

Carbon metabolism is the most basic aspect of life. This map presents an overall view of central carbon metabolism, where the number of carbons is shown for each compound denoted by a circle, excluding a cofactor (CoA, CoM, THF, or THMPT) that is replaced by an asterisk. The map contains carbon utilization pathways of glycolysis (map00010), pentose phosphate pathway (map00030), and citrate cycle (map00020), and six known carbon fixation pathways (map00710 and map00720) as well as some pathways of methane metabolism (map00680). The six carbon fixation pathways are: (1) reductive pentose phosphate cycle (Calvin cycle) in plants and cyanobacteria that perform oxygenic photosynthesis, (2) reductive citrate cycle in photosynthetic green sulfur bacteria and some chemolithoautotrophs, (3) 3-hydroxypropionate bi-cycle in photosynthetic green nonsulfur bacteria, two variants of 4-hydroxybutyrate pathways in Crenarchaeota called (4) hydroxypropionate-hydroxybutyrate cycle and (5) dicarboxylate-hydroxybutyrate cycle, and (6) reductive acetyl-CoA pathway in methanogenic bacteria.

[Modules complete in this genome]
- Serine biosynthesis, glycerate-3P => serine (M00020)
- Cysteine biosynthesis, serine => cysteine (M00021)
- Citrate cycle, first carbon oxidation, oxaloacetate => 2-oxoglutarate (M00010)
- Citrate cycle, second carbon oxidation, 2-oxoglutarate => oxaloacetate (M00011)
- Glyoxylate cycle (M00012)
- Glycolysis, core module involving three-carbon compounds (M00002)
- Pentose phosphate pathway (Pentose phosphate cycle) (M00004)
- PRPP biosynthesis, ribose-5P => PRPP (M00005)
- Pentose phosphate pathway, oxidative phase, glucose-6P => ribulose-5P (M00006)
- Glycolysis (Embden-Meyerhof pathway), glucose => pyruvate (M00001)
- Pentose phosphate pathway, non-oxidative phase, fructose-6P => ribose-5P (M00007)
- Entner-Doudoroff pathway, glucose-6P => glyceraldehyde-3P + pyruvate (M00008)
- Citrate cycle (TCA cycle, Krebs cycle) (M00009)
- Propanoyl-CoA metabolism, propanoyl-CoA => succinyl-CoA (M00741)
- Glycine cleavage system (M00621)
- Pyruvate oxidation, pyruvate => acetyl-CoA (M00307)
- CAM (Crassulacean acid metabolism), light (M00169)
